One subsystem of Ec_iAF1260 (sousamd/optimModels), a genome-scale metabolic model of Escherichia coli str. K-12 substr. MG1655: 182 reactions and 161 genes.

1. 2 dehydro D gluconate reductase NADH
   2 Dehydro D gluconate + H + Nicotinamide adenine dinucleotide reduced => D Gluconate + NAD+  (cytosol)
   Genes: ghrB [b3553]

2. 5 dehydro D gluconate reductase, EC 1.1.1.69
   5 Dehydro D gluconate + H + Nicotinamide adenine dinucleotide phosphate reduced <=> D Gluconate + NADP+  (cytosol)
   Genes: idnO [b4266]

3. gluconokinase, EC 2.7.1.12
   ATP + D Gluconate => 6 Phospho D gluconate + ADP + H  (cytosol)
   Genes: idnK [b4268] or gntK [b3437]

4. 2 dehydro D gluconate reductase NADPH, EC 1.1.1.215
   2 Dehydro D gluconate + H + Nicotinamide adenine dinucleotide phosphate reduced => D Gluconate + NADP+  (cytosol)
   Genes: ghrB [b3553]

5. 3 hydroxycinnamate hydroxylase, EC 1.14.13.127
   3 hydroxycinnamic acid + H + Nicotinamide adenine dinucleotide reduced + O2 => 2 3 dihydroxicinnamic acid + H2O + NAD+  (cytosol)
   Genes: mhpA [b0347]

6. 2 3 dihydroxycinnamate 1 2 dioxygenase, EC 1.13.11.16
   2 3 dihydroxicinnamic acid + O2 => H + 2 hydroxy 6 ketononatrienedioate  (cytosol)
   Genes: mhpB [b0348]

7. 2 hydroxy 6 ketononotrienedioate hydrolase, EC 3.7.1.14
   H2O + 2 hydroxy 6 ketononatrienedioate => Fumarate + H + 2 Oxopent 4 enoate  (cytosol)
   Genes: mhpC [b0349]

8. 2 oxopent 4 enoate hydratase, EC 4.2.1.80
   H2O + 2 Oxopent 4 enoate => 4 Hydroxy 2 oxopentanoate  (cytosol)
   Genes: mhpD [b0350]

9. 4 hydroxy 2 oxopentanoate aldolase, EC 4.1.2, 4.1.2.n4, 4.1.3.39
   4 Hydroxy 2 oxopentanoate => Acetaldehyde + Pyruvate  (cytosol)
   Genes: mhpE [b0352]

10. aldehyde dehydrogenase acetaldehyde NAD, EC 1.2.1.3
   Acetaldehyde + H2O + NAD+ => Acetate + 2 H + Nicotinamide adenine dinucleotide reduced  (cytosol)
   Genes: puuC [b1300]

11. aldehyde dehydrogenase acetaldehyde NADP, EC 1.2.1.4
   Acetaldehyde + H2O + NADP+ => Acetate + 2 H + Nicotinamide adenine dinucleotide phosphate reduced  (cytosol)
   Genes: aldB [b3588]

12. 2 dehydro 3 deoxy 6 phosphogalactonate aldolase, EC 4.1.2.21
   2 Dehydro 3 deoxy D galactonate 6 phosphate <=> Glyceraldehyde 3 phosphate + Pyruvate  (cytosol)
   Genes: dgoA [b4477]

13. Tagatose bisphosphate aldolase, EC 4.1.2.40
   D Tagatose 1 6 biphosphate <=> Dihydroxyacetone phosphate + Glyceraldehyde 3 phosphate  (cytosol)
   Genes: (kbaZ [b3132] and kbaY [b3137]) or (gatZ [b2095] and gatY [b2096])

14. L fuculose 1 phosphate aldolase, EC 4.1.2.17
   L Fuculose 1 phosphate <=> Dihydroxyacetone phosphate + L Lactaldehyde  (cytosol)
   Genes: fucA [b2800] or ygbL [b2738]

15. glycerol 3 phosphate dehydrogenase NADP, EC 1.1.1.94
   Glycerol 3 phosphate + NADP+ <=> Dihydroxyacetone phosphate + H + Nicotinamide adenine dinucleotide phosphate reduced  (cytosol)
   Genes: gpsA [b3608]

16. Rhamnulose 1 phosphate aldolase, EC 4.1.2.19
   L Rhamnulose 1 phosphate <=> Dihydroxyacetone phosphate + L Lactaldehyde  (cytosol)
   Genes: rhaD [b3902]

17. lactaldehyde dehydrogenase, EC 1.2.1.21
   H2O + L Lactaldehyde + NAD+ => 2 H + L Lactate + Nicotinamide adenine dinucleotide reduced  (cytosol)
   Genes: aldA [b1415]

18. lacaldehyde reductase S propane 1 2 diol forming, EC 1.1.1.77
   H + L Lactaldehyde + Nicotinamide adenine dinucleotide reduced <=> S Propane 1 2 diol + NAD+  (cytosol)
   Genes: fucO [b2799]

19. methylisocitrate lyase, EC 4.1.3.30
   methylisocitrate <=> Pyruvate + Succinate  (cytosol)
   Genes: prpB [b0331]

20. Propanoyl CoA succinate CoA transferase, EC 2.8.3.1
   Propanoyl CoA + Succinate => Propionate n C30 + Succinyl CoA  (cytosol)
   Genes: scpC [b2920]

21. acetate CoA ligase ADP forming, EC 6.2.1.13
   ATP + CoA + Propionate n C30 => ADP + Phosphate + Propanoyl CoA  (cytosol)
   Genes: prpE [b0335]

22. 2 methylcitrate synthase, EC 4.1.3.31
   H2O + Oxaloacetate + Propanoyl CoA => 2 Methylcitrate + CoA + H  (cytosol)
   Genes: prpC [b0333]

23. 2 methylcitrate dehydratase, EC 4.2.1.79
   2 Methylcitrate => cis 2 Methylaconitate + H2O  (cytosol)
   Genes: prpD [b0334]

24. 2 methylisocitrate dehydratase, EC 4.2.1.99
   cis 2 Methylaconitate + H2O => methylisocitrate  (cytosol)
   Genes: acnB [b0118]

25. Phosphate acetyltransferase, EC 2.3.1.222, 2.3.1.8
   Phosphate + Propanoyl CoA => CoA + Propanoyl phosphate  (cytosol)
   Genes: pta [b2297]

26. Propionate kinase, EC 2.7.2.1
   ADP + Propanoyl phosphate <=> ATP + Propionate n C30  (cytosol)
   Genes: tdcD [b3115]

27. Methylmalonyl CoA mutase, EC 5.4.99.2
   Succinyl CoA => R Methylmalonyl CoA  (cytosol)
   Genes: scpA [b2917]

28. methylmalonyl CoA epimerase, EC 5.1.99.1
   R Methylmalonyl CoA <=> S Methylmalonyl CoA  (cytosol)

29. Methylmalonyl CoA decarboxylase, EC 4.1.1.41
   H + S Methylmalonyl CoA => CO2 + Propanoyl CoA  (cytosol)
   Genes: scpB [b2919]

30. 3 3 hydroxy phenyl propionate hydroxylase, EC 1.14.13.127
   3 3 hydroxy phenyl propionate + H + Nicotinamide adenine dinucleotide reduced + O2 => 3 2 3 Dihydroxyphenyl propanoate + H2O + NAD+  (cytosol)
   Genes: mhpA [b0347]

31. 2 3 dihydroxypheylpropionate 1 2 dioxygenase, EC 1.13.11.16
   3 2 3 Dihydroxyphenyl propanoate + O2 => H + 2 Hydroxy 6 oxonona 2 4 diene 1 9 dioate  (cytosol)
   Genes: mhpB [b0348]

32. 2 hydroxy 6 ketonona 2 4 dienedioic acid hydrolase, EC 3.7.1.14
   H2O + 2 Hydroxy 6 oxonona 2 4 diene 1 9 dioate => H + 2 Oxopent 4 enoate + Succinate  (cytosol)
   Genes: mhpC [b0349]

33. arabinose 5 phosphate isomerase, EC 5.3.1.13
   D Ribulose 5 phosphate <=> D Arabinose 5 phosphate  (cytosol)
   Genes: gutQ [b2708] or kdsD [b3197]

34. alpha amylase
   1 4 alpha D glucan => Maltohexaose  (cytosol)
   Genes: amyA [b1927]

35. Amylomaltase maltohexaose, EC 2.4.1.25
   Maltose + Maltohexaose => D Glucose + Maltoheptaose  (cytosol)
   Genes: malQ [b3416]

36. D glucose O acetyltransferase, EC 2.3.1.79
   Acetyl CoA + D Glucose <=> 6 Acetyl D glucose + CoA  (cytosol)
   Genes: maa [b0459]

37. xylose isomerase, EC 5.3.1.5
   D Glucose <=> D Fructose  (cytosol)
   Genes: xylA [b3565]

38. hexokinase D fructoseATP, EC 2.7.1.1
   ATP + D Fructose => ADP + D Fructose 6 phosphate + H  (cytosol)
   Genes: mak [b0394]

39. Allulose 6 phosphate epimerase, EC 5.1.3, 5.1.3.-
   Allulose 6 phosphate <=> D Fructose 6 phosphate  (cytosol)
   Genes: alsE [b4085]

40. D fructose 6 phosphate phosphatase
   D Fructose 6 phosphate + H2O => D Fructose + Phosphate  (cytosol)
   Genes: ybiV [b0822]

41. mannitol 1 phosphate 5 dehydrogenase, EC 1.1.1.17
   D Mannitol 1 phosphate + NAD+ <=> D Fructose 6 phosphate + H + Nicotinamide adenine dinucleotide reduced  (cytosol)
   Genes: mtlD [b3600]

42. mannose 6 phosphate isomerase, EC 5.3.1.8
   D Mannose 6 phosphate <=> D Fructose 6 phosphate  (cytosol)
   Genes: manA [b1613]

43. sorbitol 6 phosphate dehydrogenase, EC 1.1.1.140
   NAD+ + D Sorbitol 6 phosphate <=> D Fructose 6 phosphate + H + Nicotinamide adenine dinucleotide reduced  (cytosol)
   Genes: srlD [b2705]

44. Maltodextrin glucosidase maltoheptaose, EC 3.2.1.20
   H2O + Maltoheptaose => D Glucose + Maltohexaose  (cytosol)
   Genes: malZ [b0403]

45. Maltodextrin glucosidase maltohexaose, EC 3.2.1.20
   H2O + Maltohexaose => D Glucose + Maltopentaose  (cytosol)
   Genes: malZ [b0403]

46. Amylomaltase maltopentaose, EC 2.4.1.25
   Maltose + Maltopentaose => D Glucose + Maltohexaose  (cytosol)
   Genes: malQ [b3416]

47. Maltodextrin phosphorylase maltohexaose, EC 2.4.1.1
   Maltohexaose + Phosphate <=> D Glucose 1 phosphate + Maltopentaose  (cytosol)
   Genes: malP [b3417]

48. Maltodextrin phosphorylase maltopentaose, EC 2.4.1.1
   Maltopentaose + Phosphate <=> D Glucose 1 phosphate + Maltotetraose  (cytosol)
   Genes: malP [b3417]

49. Maltodextrin phosphorylase maltoheptaose, EC 2.4.1.1
   Maltoheptaose + Phosphate <=> D Glucose 1 phosphate + Maltohexaose  (cytosol)
   Genes: malP [b3417]

50. phosphoglucomutase, EC 5.4.2.2
   D Glucose 1 phosphate <=> D Glucose 6 phosphate  (cytosol)
   Genes: pgm [b0688] or yqaB [b2690]

51. Fructoselysine phosphate deglycase
   fructoselysine Phosphate + H2O <=> D Glucose 6 phosphate + L Lysine  (cytosol)
   Genes: frlB [b3371]

52. alpha alpha trehalose phosphate synthase UDP forming, EC 2.4.1.15
   D Glucose 6 phosphate + UDPglucose => H + alpha alpha Trehalose 6 phosphate + UDP  (cytosol)
   Genes: otsA [b1896]

53. trehalose 6 phosphate hydrolase, EC 3.2.1.93
   H2O + alpha alpha Trehalose 6 phosphate => D Glucose 6 phosphate + D Glucose  (cytosol)
   Genes: treC [b4239]

54. trehalose phosphatase, EC 3.1.3.12
   H2O + alpha alpha Trehalose 6 phosphate => Phosphate + Trehalose  (cytosol)
   Genes: otsB [b1897]

55. alpha alpha trehalase, EC 3.2.1.28
   H2O + Trehalose => 2 D Glucose  (cytosol)
   Genes: treF [b3519]

56. UDPglucose hexose 1 phosphate uridylyltransferase, EC 2.7.7.12
   alpha D Galactose 1 phosphate + UDPglucose <=> D Glucose 1 phosphate + UDPgalactose  (cytosol)
   Genes: galT [b0758]

57. UDPglucose 4 epimerase, EC 5.1.3.2
   UDPglucose <=> UDPgalactose  (cytosol)
   Genes: galE [b0759]

58. Amylomaltase maltotetraose, EC 2.4.1.25
   Maltose + Maltotetraose => D Glucose + Maltopentaose  (cytosol)
   Genes: malQ [b3416]

59. Maltodextrin glucosidase maltopentaose, EC 3.2.1.20, 3.2.1.74
   H2O + Maltopentaose => D Glucose + Maltotetraose  (cytosol)
   Genes: malZ [b0403]

60. Maltodextrin glucosidase maltotetraose
   H2O + Maltotetraose => D Glucose + Maltotriose  (cytosol)
   Genes: malZ [b0403]

61. Amylomaltase maltotriose, EC 2.4.1.25
   Maltose + Maltotriose => D Glucose + Maltotetraose  (cytosol)
   Genes: malQ [b3416]

62. Maltodextrin glucosidase maltotriose, EC 3.2.1.20
   H2O + Maltotriose => D Glucose + Maltose  (cytosol)
   Genes: malZ [b0403]

63. maltose O acetyltransferase, EC 2.3.1.79
   Acetyl CoA + Maltose <=> Acetyl maltose + CoA  (cytosol)
   Genes: maa [b0459]

64. alpha amylase periplasm
   1 4 alpha D glucan => Maltohexaose  (periplasm)
   Genes: malS [b3571]

65. Arbutin 6 phosphate glucohydrolase, EC 3.2.1.86
   Arbutin 6 phosphate + H2O => D Glucose 6 phosphate + Hydroquinone  (cytosol)
   Genes: bglA [b2901]

66. acetyl CoAacetoacetyl CoA transferase, EC 2.8.3.8, 2.8.3.9
   Acetoacetate + Acetyl CoA => Acetoacetyl CoA + Acetate  (cytosol)
   Genes: atoD [b2221] and atoA [b2222]

67. N acetylmuramate 6 phosphate hydrolase, EC 4.2.1.126
   N acetylmuramate 6 phosphate + H2O => N Acetyl D glucosamine 6 phosphate + D Lactate  (cytosol)

68. N acetylglucosamine 6 phosphate deacetylase, EC 3.5.1.25
   N Acetyl D glucosamine 6 phosphate + H2O => Acetate + D Glucosamine 6 phosphate  (cytosol)
   Genes: nagA [b0677]

69. glucosamine 6 phosphate deaminase, EC 3.5.99.6
   D Glucosamine 6 phosphate + H2O => D Fructose 6 phosphate + Ammonium  (cytosol)
   Genes: nagB [b0678]

70. N acetylmannosamine 6 phosphate epimerase, EC 5.1.3.9
   N Acetyl D mannosamine 6 phosphate <=> N Acetyl D glucosamine 6 phosphate  (cytosol)
   Genes: nanE [b3223]

71. N Acetylneuraminate lyase, EC 4.1.3.3
   N Acetylneuraminate => N Acetyl D mannosamine + Pyruvate  (cytosol)
   Genes: nanA [b3225]

72. N acetyl D mannosamine kinase, EC 2.7.1.60
   N Acetyl D mannosamine + ATP => N Acetyl D mannosamine 6 phosphate + ADP + H  (cytosol)
   Genes: nanK [b3222]

73. adenosine hydrolase, EC 3.2.2.8
   Adenosine + H2O => Adenine + D Ribose  (cytosol)
   Genes: rihC [b0030]

74. ribokinase, EC 2.7.1.15
   ATP + D Ribose => ADP + H + alpha D Ribose 5 phosphate  (cytosol)
   Genes: rbsK [b3752]

75. phosphopentomutase, EC 5.4.2.7
   alpha D Ribose 1 phosphate <=> alpha D Ribose 5 phosphate  (cytosol)
   Genes: deoB [b4383] or yhfW [b3380]

76. ribose 5 phosphate phosphatase
   H2O + alpha D Ribose 5 phosphate => Phosphate + D Ribose  (cytosol)
   Genes: ybiV [b0822]

77. alcohol dehydrogenase glycerol, EC 1.1.1.1
   D Glyceraldehyde + H + Nicotinamide adenine dinucleotide reduced <=> Glycerol + NAD+  (cytosol)
   Genes: frmA [b0356]

78. Glycerol dehydrogenase, EC 1.1.1.6
   Glycerol + NAD+ => Dihydroxyacetone + H + Nicotinamide adenine dinucleotide reduced  (cytosol)
   Genes: gldA [b3945]

79. Dihydroxyacetone phosphotransferase, EC 2.7.1.121
   Dihydroxyacetone + Phosphoenolpyruvate => Dihydroxyacetone phosphate + Pyruvate  (cytosol)
   Genes: dhaK [b1200] and dhaL [b1199] and dhaM [b1198] and ptsH [b2415] and ptsI [b2416]

80. glycerol kinase, EC 2.7.1.30
   ATP + Glycerol => ADP + Glycerol 3 phosphate + H  (cytosol)
   Genes: glpK [b3926]

81. glycerol 3 phosphatase, EC 3.1.3.2, 3.1.3.21
   Glycerol 3 phosphate + H2O => Glycerol + Phosphate  (cytosol)
   Genes: ybiV [b0822]

82. aldehyde dehydrogenase phenylacetaldehyde NAD, EC 1.2.1.39
   H2O + NAD+ + Phenylacetaldehyde => 2 H + Nicotinamide adenine dinucleotide reduced + Phenylacetic acid  (cytosol)
   Genes: feaB [b1385]

83. phenylacetate CoA ligase, EC 6.2.1.30
   ATP + CoA + Phenylacetic acid => AMP + Phenylacetyl CoA + Diphosphate  (cytosol)
   Genes: paaK [b1398]

84. aldehyde dehydrogenase propanal NADP
   H2O + NADP+ + Propanal => 2 H + Nicotinamide adenine dinucleotide phosphate reduced + Propionate n C30  (cytosol)
   Genes: aldB [b3588]

85. aldehyde dehydrogenase butanal NAD
   Butanal + H2O + NAD+ => Butyrate n C40 + 2 H + Nicotinamide adenine dinucleotide reduced  (cytosol)

86. Acetyl CoAbutyrate CoA transferase, EC 2.8.3.8
   Acetyl CoA + Butyrate n C40 => Acetate + Butanoyl CoA  (cytosol)
   Genes: atoD [b2221] and atoA [b2222]

87. Allose kinase, EC 2.7.1.55
   D Allose + ATP => ADP + D Allose 6 phosphate + H  (cytosol)
   Genes: alsK [b4084]

88. Allose 6 phosphate isomerase, EC 5.3.1.6
   D Allose 6 phosphate <=> Allulose 6 phosphate  (cytosol)
   Genes: rpiB [b4090]

89. allantoate amidohydrolase, EC 3.5.3.9
   Allantoate + 2 H + 2 H2O => CO2 + 2 Ammonium + Ureidoglycolate  (cytosol)
   Genes: allC [b0516]

90. ureidoglycolate dehydrogenase, EC 1.1.1.154
   NAD+ + Ureidoglycolate => H + Nicotinamide adenine dinucleotide reduced + Oxalureate  (cytosol)
   Genes: allD [b0517]

91. altronate hydrolase, EC 4.2.1.7
   D Altronate => 2 Dehydro 3 deoxy D gluconate + H2O  (cytosol)
   Genes: uxaA [b3091]

92. 2 dehydro 3 deoxygluconokinase, EC 2.7.1.45
   2 Dehydro 3 deoxy D gluconate + ATP => 2 Dehydro 3 deoxy D gluconate 6 phosphate + ADP + H  (cytosol)
   Genes: kdgK [b3526]

93. L arabinose isomerase, EC 5.3.1.4
   L Arabinose <=> L Ribulose  (cytosol)
   Genes: araA [b0062]

94. L ribulokinase L ribulose, EC 2.7.1.16
   ATP + L Ribulose => ADP + H + L Ribulose 5 phosphate  (cytosol)
   Genes: araB [b0063]

95. L ribulose phosphate 4 epimerase, EC 5.1.3.4
   L Ribulose 5 phosphate <=> D Xylulose 5 phosphate  (cytosol)
   Genes: araD [b0061] or ulaF [b4198] or sgbE [b3583]

96. L ascorbate 6 phosphate lactonase, EC 3.1.1, 3.1.1.-
   L ascorbate 6 phosphate + H2O => 3 keto L gulonate 6 phosphate + H  (cytosol)
   Genes: ulaG [b4192]

97. 3 keto L gulonate 6 phosphate decarboxylase, EC 4.1.1.85
   3 keto L gulonate 6 phosphate + H => CO2 + L Xylulose 5 phosphate  (cytosol)
   Genes: ulaD [b4196] or sgbH [b3581]

98. L xylulose 5 phosphate 3 epimerase, EC 5.-.-.-, 5.1.3.22
   L Xylulose 5 phosphate => L Ribulose 5 phosphate  (cytosol)
   Genes: ulaE [b4197]

99. Cinnamate dioxygenase, EC 1.14.12.19
   trans Cinnamate + H + Nicotinamide adenine dinucleotide reduced + O2 => cis 3 3 carboxyethenyl 3 5 cyclohexadiene 1 2 diol + NAD+  (cytosol)
   Genes: hcaE [b2538] and hcaF [b2539] and hcaC [b2540] and hcaD [b2542]

100. 2 3 dihydroxycinnamate dehydrogenase, EC 1.3.1.87
   cis 3 3 carboxyethenyl 3 5 cyclohexadiene 1 2 diol + NAD+ => 2 3 dihydroxicinnamic acid + H + Nicotinamide adenine dinucleotide reduced  (cytosol)
   Genes: hcaB [b2541]

101. Cytidine hydrolase, EC 3.2.2.8
   Cytidine + H2O => Cytosine + D Ribose  (cytosol)
   Genes: rihB [b2162] or rihA [b0651] or rihC [b0030]

102. 2 3 diaminopropionate amonnia lyase, EC 4.3.1.15
   2 3 diaminopropionate + H2O => 2 Ammonium + Pyruvate  (cytosol)
   Genes: ygeX [b2871]

103. 2 5 diketo D gluconate reductase
   2 5 diketo D gluconate + H + Nicotinamide adenine dinucleotide phosphate reduced => 2 Dehydro L gulonate + NADP+  (cytosol)
   Genes: dkgA [b3012] or dkgB [b0207]

104. 2 dehydro L gulonate reductase NADH
   2 Dehydro L gulonate + H + Nicotinamide adenine dinucleotide reduced => L Idonate + NAD+  (cytosol)
   Genes: ghrB [b3553]

105. L idonate 5 dehydrogenase, EC 1.1.1.264, 1.1.1.366
   5 Dehydro D gluconate + H + Nicotinamide adenine dinucleotide reduced <=> L Idonate + NAD+  (cytosol)
   Genes: idnD [b4267]

106. 2 dehydro L gulonate reductase NADPH
   2 Dehydro L gulonate + H + Nicotinamide adenine dinucleotide phosphate reduced => L Idonate + NADP+  (cytosol)
   Genes: ghrB [b3553]

107. 2 5 diketo D gluconate reductase NADH
   2 5 diketo D gluconate + H + Nicotinamide adenine dinucleotide reduced => 5 Dehydro D gluconate + NAD+  (cytosol)
   Genes: ghrB [b3553]

108. L indonate 5 dehydrogenase NADP, EC 1.1.1.264
   5 Dehydro D gluconate + H + Nicotinamide adenine dinucleotide phosphate reduced => L Idonate + NADP+  (cytosol)
   Genes: idnD [b4267]

109. 2 5 diketo D gluconate reductase NADPH, EC 1.1.1, 1.1.1.215
   2 5 diketo D gluconate + H + Nicotinamide adenine dinucleotide phosphate reduced => 5 Dehydro D gluconate + NADP+  (cytosol)
   Genes: ghrB [b3553]

110. 2 3 dioxo L gulonate reductase, EC 1.1.1.130
   2 3 Dioxo L gulonate + H + Nicotinamide adenine dinucleotide reduced => 3 Dehydro L gulonate + NAD+  (cytosol)
   Genes: yiaK [b3575]

111. 3 keto L gulonate kinase, EC 2.7.1.53
   3 Dehydro L gulonate + ATP => 3 keto L gulonate 6 phosphate + ADP + H  (cytosol)
   Genes: lyxK [b3580]

112. L fucose isomerase, EC 5.3.1.25
   L Fucose <=> L fuculose  (cytosol)
   Genes: fucI [b2802]

113. L fuculokinase, EC 2.7.1.51
   ATP + L fuculose => ADP + L Fuculose 1 phosphate + H  (cytosol)
   Genes: fucK [b2803]

114. beta fructofuranosidase, EC 3.2.1.26
   H2O + Sucrose 6 phosphate => D Fructose + D Glucose 6 phosphate  (cytosol)

115. fructose 1 phosphate kinase, EC 2.7.1.56
   ATP + D Fructose 1 phosphate => ADP + D Fructose 1 6 bisphosphate + H  (cytosol)
   Genes: fruK [b2168]

116. fructoselysine 3 epimerase
   psicoselysine <=> fructoselysine  (cytosol)
   Genes: frlC [b4474]

117. Fructoselysine Kinase
   ATP + fructoselysine => ADP + fructoselysine Phosphate + H  (cytosol)
   Genes: frlD [b3374]

118. glycerol 2 phosphate phosphatase periplasmic, EC 3.1.3.19
   Glycerol 2 phosphate + H2O => Glycerol + Phosphate  (periplasm)
   Genes: aphA [b4055]

119. galactarate dehydratase, EC 4.2.1.42
   D Galactarate => 5 Dehydro 4 deoxy D glucarate + H2O  (cytosol)
   Genes: garD [b3128]

120. 5 dehydro 4 deoxyglucarate aldolase, EC 4.1.2.20
   5 Dehydro 4 deoxy D glucarate => 2 Hydroxy 3 oxopropanoate + Pyruvate  (cytosol)
   Genes: garL [b3126]

121. hydroxypyruvate isomerase, EC 5.3.1.22
   Hydroxypyruvate <=> 2 Hydroxy 3 oxopropanoate  (cytosol)
   Genes: hyi [b0508]

122. tartronate semialdehyde reductase, EC 1.1.1.60
   2 Hydroxy 3 oxopropanoate + H + Nicotinamide adenine dinucleotide reduced <=> R Glycerate + NAD+  (cytosol)
   Genes: glxR [b0509] or garR [b3125]

123. L galactonate oxidoreductase, EC 1.1.1.
   L Galactonate + NAD+ => H + Nicotinamide adenine dinucleotide reduced + D Tagaturonate  (cytosol)
   Genes: lgoD [b4358]

124. glucuronate isomerase D galacturonate, EC 5.3.1.12
   D Galacturonate <=> D Tagaturonate  (cytosol)
   Genes: uxaC [b3092]

125. tagaturonate reductase, EC 1.1.1.58
   D Altronate + NAD+ <=> H + Nicotinamide adenine dinucleotide reduced + D Tagaturonate  (cytosol)
   Genes: uxaB [b1521]

126. galactonate dehydratase, EC 4.2.1.6
   D Galactonate => 2 Dehydro 3 deoxy D galactonate + H2O  (cytosol)
   Genes: dgoD [b4478]

127. 2 dehydro 3 deoxygalactonokinase, EC 2.7.1.58
   2 Dehydro 3 deoxy D galactonate + ATP => 2 Dehydro 3 deoxy D galactonate 6 phosphate + ADP + H  (cytosol)
   Genes: dgoK [b3693]

128. aldose 1 epimerase, EC 5.1.3.3
   beta D Galactose => D Galactose  (periplasm)
   Genes: galM [b0756]

129. a galactosidase melibiose, EC 3.2.1.22
   H2O + Melibiose => D Galactose + D Glucose  (cytosol)
   Genes: melA [b4119]

130. galactokinase, EC 2.7.1.6
   ATP + D Galactose <=> ADP + alpha D Galactose 1 phosphate + H  (cytosol)
   Genes: galK [b0757] or wcaK [b2045]

131. glucarate dehydratase, EC 4.2.1.40
   D Glucarate => 5 Dehydro 4 deoxy D glucarate + H2O  (cytosol)
   Genes: gudD [b2787] or gudX [b2788]

132. Galactitol 1 phosphate dehydrogenase, EC 1.1.1.251, 1.1.1.
   Galactitol 1 phosphate + NAD+ <=> H + Nicotinamide adenine dinucleotide reduced + D Tagatose 6 phosphate  (cytosol)
   Genes: gatD [b2091]

133. Phosphofructokinase, EC 2.7.1.11
   ATP + D Tagatose 6 phosphate => ADP + H + D Tagatose 1 6 biphosphate  (cytosol)
   Genes: pfkA [b3916]

134. glucuronate isomerase D glucuronate, EC 5.3.1.12
   D Glucuronate <=> D Fructuronate  (cytosol)
   Genes: uxaC [b3092]

135. Mannonate oxidoreductase, EC 1.1.1.57
   D Mannonate + NAD+ <=> D Fructuronate + H + Nicotinamide adenine dinucleotide reduced  (cytosol)
   Genes: uxuB [b4323]

136. Hydroxypyruvate reductase NADH, EC 1.1.1.26, 1.1.1.29, 1.1.1.81
   H + Hydroxypyruvate + Nicotinamide adenine dinucleotide reduced => R Glycerate + NAD+  (cytosol)
   Genes: ghrA [b1033] or ghrB [b3553]

137. Hydroxypyruvate reductase NADPH, EC 1.1.1, 1.1.1.79, 1.1.1.81
   H + Hydroxypyruvate + Nicotinamide adenine dinucleotide phosphate reduced => R Glycerate + NADP+  (cytosol)
   Genes: ghrB [b3553] or ghrA [b1033]

138. Acetyl CoAhexanoate CoA transferase, EC 2.8.3.8
   Acetyl CoA + Hexanoate n C60 => Acetate + Hexanoyl CoA n C60CoA  (cytosol)
   Genes: atoD [b2221] and atoA [b2222]

139. b galactosidase, EC 3.2.1.23
   H2O + Lactose => D Galactose + D Glucose  (cytosol)
   Genes: lacZ [b0344]

140. b galactosidase, EC 3.2.1.108
   H2O + Lactose => D Galactose + D Glucose  (periplasm)
   Genes: bglX [b2132]

141. Lyxose isomerase, EC 5.3.1.-
   L Lyxose => L Xylulose  (cytosol)
   Genes: rhaA [b3903]

142. L xylulokinase, EC 2.7.1.53
   ATP + L Xylulose => ADP + H + L Xylulose 5 phosphate  (cytosol)
   Genes: araB [b0063] or lyxK [b3580]

143. malate decarboxylating oxidoreductase decarboxylating, EC 1.1.1.83
   D Malate + NAD+ => CO2 + Nicotinamide adenine dinucleotide reduced + Pyruvate  (cytosol)
   Genes: dmlA [b1800]

144. 2 O alpha mannosyl 6 phosphate D glycerate hydrolase, EC 3.2.1.170
   H2O + 2 alpha D Mannosyl 6 phosphate D glycerate => R Glycerate + D Mannose 6 phosphate  (cytosol)
   Genes: mngB [b0732]

145. mannose 6 phosphate phosphatase
   H2O + D Mannose 6 phosphate => D Mannose + Phosphate  (cytosol)
   Genes: ybiV [b0822]

146. hexokinase D mannoseATP, EC 2.7.1.7
   ATP + D Mannose => ADP + H + D Mannose 6 phosphate  (cytosol)

147. phosphomannomutase, EC 5.4.2.8
   D Mannose 1 phosphate <=> D Mannose 6 phosphate  (cytosol)
   Genes: cpsG [b2048]

148. D mannonate hydrolyase, EC 4.2.1.8
   D Mannonate => 2 Dehydro 3 deoxy D gluconate + H2O  (cytosol)
   Genes: uxuA [b4322]

149. 2 Oxobutanoate formate lyase, EC 2.3.1, 2.3.1.54
   2 Oxobutanoate + CoA => Formate + Propanoyl CoA  (cytosol)
   Genes: ((pflA [b0902] and pflB [b0903]) and grcA [b2579]) or (pflA [b0902] and pflB [b0903]) or (pflA [b0902] and tdcE [b3114])

150. Phosphoglycolate phosphatase, EC 3.1.3.18
   2 Phosphoglycolate + H2O => Glycolate + Phosphate  (cytosol)
   Genes: gph [b3385]

151. Glycolate oxidase
   Glycolate + Ubiquinone 8 => Glyoxylate + Ubiquinol 8  (cytosol)
   Genes: glcD [b2979] and glcF [b4467] and glcE [b4468]

152. Glycolate oxidase
   Glycolate + Menaquinone 8 => Glyoxylate + Menaquinol 8  (cytosol)
   Genes: glcD [b2979] and glcF [b4467] and glcE [b4468]

153. Glycolate oxidase
   2 Demethylmenaquinone 8 + Glycolate => 2 Demethylmenaquinol 8 + Glyoxylate  (cytosol)
   Genes: glcD [b2979] and glcF [b4467] and glcE [b4468]

154. Phytase periplasm
   6 H2O + myo Inositol hexakisphosphate => myo Inositol + 6 Phosphate  (periplasm)
   Genes: appA [b0980]

155. phosphopentomutase 2 deoxyribose, EC 5.4.2.7
   2 Deoxy D ribose 1 phosphate <=> 2 Deoxy D ribose 5 phosphate  (cytosol)
   Genes: deoB [b4383]

156. deoxyribose phosphate aldolase, EC 4.1.2.4
   2 Deoxy D ribose 5 phosphate => Acetaldehyde + Glyceraldehyde 3 phosphate  (cytosol)
   Genes: deoC [b4381]

157. Phenylpropanoate Dioxygenase, EC 1.14.12.19
   H + Nicotinamide adenine dinucleotide reduced + O2 + Phenylpropanoate => cis 3 3 carboxyethyl 3 5 cyclohexadiene 1 2 diol + NAD+  (cytosol)
   Genes: hcaE [b2538] and hcaF [b2539] and hcaC [b2540] and hcaD [b2542]

158. 2 3 dihydroxyphenylpropionate dehydrogenase, EC 1.3.1.87
   cis 3 3 carboxyethyl 3 5 cyclohexadiene 1 2 diol + NAD+ => 3 2 3 Dihydroxyphenyl propanoate + H + Nicotinamide adenine dinucleotide reduced  (cytosol)
   Genes: hcaB [b2541]

159. ribose 1 phosphokinase
   ATP + alpha D Ribose 1 phosphate => ADP + H + D Ribose 1 5 bisphosphate  (cytosol)

160. ribose 1 5 bisphosphokinase, EC 2.7.4.23
   ATP + D Ribose 1 5 bisphosphate => ADP + 5 Phospho alpha D ribose 1 diphosphate  (cytosol)
   Genes: phnN [b4094]

161. ribose 5 phosphate phosphatase
   H2O + alpha D Ribose 5 phosphate => Phosphate + D Ribose  (periplasm)
   Genes: aphA [b4055]

162. L rhamnose isomerase, EC 5.3.1.14
   L Rhamnose <=> L Rhamnulose  (cytosol)
   Genes: rhaA [b3903]

163. rhamnulokinase, EC 2.7.1.5
   ATP + L Rhamnulose => ADP + H + L Rhamnulose 1 phosphate  (cytosol)
   Genes: rhaB [b3904]

164. L tartrate dehydratase, EC 4.2.1.32
   L tartrate => H2O + Oxaloacetate  (cytosol)
   Genes: ttdA [b3061] and ttdB [b3062]

165. Taurine dioxygenase, EC 1.14.11.17
   2 Oxoglutarate + O2 + Taurine => Aminoacetaldehyde + CO2 + H + Sulfite + Succinate  (cytosol)
   Genes: tauD [b0368]

166. alpha alpha trehalase periplasm, EC 3.2.1.28
   H2O + Trehalose => 2 D Glucose  (periplasm)
   Genes: treA [b1197]

167. UDP N acetyl D galactosamine pyrophosphohydrolase periplasm, EC 3.6.1.45
   H2O + UDP N acetyl D galactosamine => N Acetyl D galactosamine 1 phosphate + 2 H + UMP  (periplasm)
   Genes: ushA [b0480]

168. N acetyl D galactosamine 1 phosphatase periplasm, EC 3.1.3.10
   N Acetyl D galactosamine 1 phosphate + H2O => N Acetyl D galactosamine + Phosphate  (periplasm)

169. UDP N acetyl D glucosamine pyrophosphohydrolase periplasm, EC 3.6.1.45
   H2O + UDP N acetyl D glucosamine => N Acetyl D glucosamine 1 phosphate + 2 H + UMP  (periplasm)
   Genes: ushA [b0480]

170. N acetyl D glucosamine 1 phosphatase periplasm, EC 3.1.3.10
   N Acetyl D glucosamine 1 phosphate + H2O => N Acetyl D glucosamine + Phosphate  (periplasm)

171. UDPgalactose pyrophosphohydrolase, EC 3.6.1.45
   H2O + UDPgalactose => alpha D Galactose 1 phosphate + 2 H + UMP  (periplasm)
   Genes: ushA [b0480]

172. D galactose 1 phosphatase, EC 3.1.3.10
   alpha D Galactose 1 phosphate + H2O => D Galactose + Phosphate  (periplasm)
   Genes: agp [b1002]

173. UDPglucose pyrophosphohydrolase, EC 3.6.1.45
   H2O + UDPglucose => D Glucose 1 phosphate + 2 H + UMP  (periplasm)
   Genes: ushA [b0480]

174. UDP D glucuronate pyrophosphohydrolase periplasm, EC 3.6.1.45
   H2O + UDP D glucuronate => D Glucuronate 1 phosphate + 2 H + UMP  (periplasm)
   Genes: ushA [b0480]

175. Glucuronate 1 phosphate phosphatase periplasm
   D Glucuronate 1 phosphate + H2O => D Glucuronate + Phosphate  (periplasm)

176. Uridine hydrolase, EC 3.2.2.8
   H2O + Uridine => D Ribose + Uracil  (cytosol)
   Genes: rihB [b2162] or rihA [b0651] or rihC [b0030]

177. xylose isomerase, EC 5.3.1.5
   D Xylose <=> D Xylulose  (cytosol)
   Genes: xylA [b3565]

178. xylulokinase, EC 2.7.1.17
   ATP + D Xylulose => ADP + H + D Xylulose 5 phosphate  (cytosol)
   Genes: xylB [b3564] or araB [b0063]

179. gamma glutamyl gamma aminobutyric acid dehydrogenase, EC 1.2.1.-
   gamma glutamyl gamma butyraldehyde + H2O + NADP+ <=> gamma glutamyl gamma aminobutyric acid + 2 H + Nicotinamide adenine dinucleotide phosphate reduced  (cytosol)
   Genes: puuC [b1300]

180. gamma glutamyl gamma aminobutyric acid hydrolase, EC 3.5.1.94
   gamma glutamyl gamma aminobutyric acid + H2O => 4 Aminobutanoate + L Glutamate  (cytosol)
   Genes: puuD [b1298]

181. gamma glutamyl putrescine synthase, EC 6.3.1.11
   ATP + L Glutamate + Putrescine => ADP + gamma glutamyl putrescine + H + Phosphate  (cytosol)
   Genes: puuA [b1297]

182. gamma glutamyl putrescine oxidase
   gamma glutamyl putrescine + H2O + O2 => gamma glutamyl gamma butyraldehyde + Hydrogen peroxide + Ammonium  (cytosol)
   Genes: puuB [b1301]

Genes: ghrB, mhpA, lyxK, idnO, gutQ, kdsD, amyA, malS, bglA, atoD, atoA, prpE, nanA, rihC, nagA, frmA, feaB, puuC, aldB, alsK, rpiB, allC, alsE, uxaA, malQ, nanE, nanK, araA, ulaG, hcaE, hcaF, hcaC, hcaD, rihB, rihA, ygeX, dgoK, kdgK, dgoA, dhaK, dhaL, dhaM, ptsH, ptsI, hcaB, mhpB, dkgA, dkgB, yiaK, deoC, ybiV, fucI, fucK, fucA, ygbL, fruK, frlB, frlC, frlD, aphA, gpsA, nagB, agp, garD, lgoD, dgoD, galK, wcaK, galM, melA, puuD, puuB, puuA, maa, garL, gudD, gudX, gatD, gldA, glcD, glcF, glcE, glpK, idnK, gntK, uxaC, mak, mhpC, mhpE, hyi, ghrA, idnD, ulaD, sgbH, lacZ, bglX, aldA, fucO, rhaA, mtlD, dmlA, manA, uxuB, mngB, prpD, prpB, prpC, acnB, malZ, malP, scpB, scpA, uxuA, pflA, pflB, grcA, tdcE, mhpD, paaK, pfkA, gph, pgm, yqaB, appA, cpsG, tdcD, scpC, deoB, yhfW, pta, phnN, rbsK, araB, araD, ulaF, sgbE, rhaB, rhaD, srlD, uxaB, ttdA, ttdB, tauD, kbaZ, kbaY, gatZ, gatY, treC, otsB, otsA, treF, treA, glxR, garR, ushA, galE, galT, allD, ulaE, xylA, xylB

Subsystem: Alternate Carbon Metabolism